Rhodosporidium toruloides-GEM_v1.3.0 (SysBioChalmers/MESBcourse): Glycosylphosphatidylinositol (GPI)-anchor biosynthesis
Organism: Rhodotorula toruloides NP11
10 reactions and 5 genes.
The model file names no subsystems; reactions are grouped by the subsystem or pathway that their identifiers have in BiGG, VMH, KEGG or MetaCyc, so a group may be only a fragment of its pathway.

1. acylation of GPI inositol at 2 position, GPI-anchor assembly, step 3, EC 2.3.-.-
   2.57021 prot_M7WVD1 [cytoplasm] + 6-(alpha-D-glucosaminyl)-1-phosphatidyl-1D-myo-inositol [endoplasmic reticulum] + palmitoyl-CoA [endoplasmic reticulum] => 6-(alpha-D-glucosaminyl)-O-acyl-1-phosphatidyl-1D-myo-inositol [endoplasmic reticulum] + CoA [endoplasmic reticulum]
   Genes: RHTO_01266
   Note: Included by getModelFromHomology

2. acylation of GPI inositol at 2 position, GPI-anchor assembly, step 3 (reversible), EC 2.3.-.-
   2.46246 prot_M7WVD1 [cytoplasm] + 6-(alpha-D-glucosaminyl)-O-acyl-1-phosphatidyl-1D-myo-inositol [endoplasmic reticulum] + CoA [endoplasmic reticulum] => 6-(alpha-D-glucosaminyl)-1-phosphatidyl-1D-myo-inositol [endoplasmic reticulum] + palmitoyl-CoA [endoplasmic reticulum]
   Genes: RHTO_01266
   Note: Included by getModelFromHomology

3. GPI-anchor assembly, step 2 (reversible), EC 3.5.1.89
   0.684935 prot_M7XG99 [cytoplasm] + 6-(alpha-D-glucosaminyl)-1-phosphatidyl-1D-myo-inositol [endoplasmic reticulum] + acetate [endoplasmic reticulum] + H+ [endoplasmic reticulum] => 6-(N-acetyl-alpha-D-glucosaminyl)-1-phosphatidyl-1D-myo-inositol [endoplasmic reticulum] + H2O [endoplasmic reticulum]
   Genes: RHTO_07749
   Note: Included by getModelFromHomology

4. GPI-anchor assembly, step 2, EC 3.5.1.89
   0.872021 prot_M7XG99 [cytoplasm] + 6-(N-acetyl-alpha-D-glucosaminyl)-1-phosphatidyl-1D-myo-inositol [endoplasmic reticulum] + H2O [endoplasmic reticulum] => 6-(alpha-D-glucosaminyl)-1-phosphatidyl-1D-myo-inositol [endoplasmic reticulum] + acetate [endoplasmic reticulum] + H+ [endoplasmic reticulum]
   Genes: RHTO_07749
   Note: Included by getModelFromHomology

5. GPI-anchor assembly, step 6, EC 2.-.-.-
   4.01065e-06 prot_M7WFX8 [cytoplasm] + 6-O-[alpha-D-mannosyl-(1->4)-alpha-D-glucosaminyl]-O-acyl-1-phosphatidyl-1D-myo-inositol [endoplasmic reticulum] + phosphatidylethanolamine backbone [endoplasmic reticulum] => 6-O-{2-O-[(2-aminoethyl)phosphoryl]-alpha-D-mannosyl-(1->4)-alpha-D-glucosaminyl}-O-acyl-1-phosphatidyl-1D-myo-inositol [endoplasmic reticulum]
   Genes: RHTO_04504
   Note: Included by getModelFromHomology

6. GPI-anchor assembly, step 6 (reversible), EC 2.-.-.-
   4.01065e-06 prot_M7WFX8 [cytoplasm] + 6-O-{2-O-[(2-aminoethyl)phosphoryl]-alpha-D-mannosyl-(1->4)-alpha-D-glucosaminyl}-O-acyl-1-phosphatidyl-1D-myo-inositol [endoplasmic reticulum] => 6-O-[alpha-D-mannosyl-(1->4)-alpha-D-glucosaminyl]-O-acyl-1-phosphatidyl-1D-myo-inositol [endoplasmic reticulum] + phosphatidylethanolamine backbone [endoplasmic reticulum]
   Genes: RHTO_04504
   Note: Included by getModelFromHomology

7. GPI-anchor assembly, step 9, EC 2.-.-.-
   4.63775e-06 prot_M7XLA4 [cytoplasm] + 6-O-{alpha-D-mannosyl-(1->2)-alpha-D-mannosyl-(1->6)-2-O-[(2-aminoethyl)phosphoryl]-alpha-D-mannosyl-(1->4)-alpha-D-glucosaminyl}-O-acyl-1-phosphatidyl-1D-myo-inositol [endoplasmic reticulum] + phosphatidylethanolamine backbone [endoplasmic reticulum] => 6-[6-(2-aminoethylphosphoryl)-alpha-mannosyl-(1->6)-2-(2-aminoethylphosphoryl)-alpha-mannosyl-(1->6)-alpha-2-(2-aminoethylphosphoryl)mannosyl-(1->4)-alpha-glucosaminyl]-O-acyl-1-phosphatidyl-1D-myo-inositol [endoplasmic reticulum] + diglyceride backbone [endoplasmic reticulum]
   Genes: RHTO_04838
   Note: Included by getModelFromHomology

8. GPI-anchor assembly, step 9 (reversible), EC 2.-.-.-
   4.63775e-06 prot_M7XLA4 [cytoplasm] + 6-[6-(2-aminoethylphosphoryl)-alpha-mannosyl-(1->6)-2-(2-aminoethylphosphoryl)-alpha-mannosyl-(1->6)-alpha-2-(2-aminoethylphosphoryl)mannosyl-(1->4)-alpha-glucosaminyl]-O-acyl-1-phosphatidyl-1D-myo-inositol [endoplasmic reticulum] + diglyceride backbone [endoplasmic reticulum] => 6-O-{alpha-D-mannosyl-(1->2)-alpha-D-mannosyl-(1->6)-2-O-[(2-aminoethyl)phosphoryl]-alpha-D-mannosyl-(1->4)-alpha-D-glucosaminyl}-O-acyl-1-phosphatidyl-1D-myo-inositol [endoplasmic reticulum] + phosphatidylethanolamine backbone [endoplasmic reticulum]
   Genes: RHTO_04838
   Note: Included by getModelFromHomology

9. GPI-anchor assembly, step 7, EC 2.4.1.-
   7.29469 prot_M7XMW4 [cytoplasm] + 6-O-{2-O-[(2-aminoethyl)phosphoryl]-alpha-D-mannosyl-(1->4)-alpha-D-glucosaminyl}-O-acyl-1-phosphatidyl-1D-myo-inositol [endoplasmic reticulum] + dolichyl D-mannosyl phosphate [endoplasmic reticulum] => 6-O-{alpha-D-mannosyl-(1->6)-2-O-[(2-aminoethyl)phosphoryl]-alpha-D-mannosyl-(1->4)-alpha-D-glucosaminyl}-O-acyl-1-phosphatidyl-1D-myo-inositol [endoplasmic reticulum] + dolichyl phosphate [endoplasmic reticulum]
   Genes: RHTO_01588
   Note: Included by getModelFromHomology

10. GPI-anchor assembly, step 7 (reversible), EC 2.4.1.-
   9.66132 prot_M7XMW4 [cytoplasm] + 6-O-{alpha-D-mannosyl-(1->6)-2-O-[(2-aminoethyl)phosphoryl]-alpha-D-mannosyl-(1->4)-alpha-D-glucosaminyl}-O-acyl-1-phosphatidyl-1D-myo-inositol [endoplasmic reticulum] + dolichyl phosphate [endoplasmic reticulum] => 6-O-{2-O-[(2-aminoethyl)phosphoryl]-alpha-D-mannosyl-(1->4)-alpha-D-glucosaminyl}-O-acyl-1-phosphatidyl-1D-myo-inositol [endoplasmic reticulum] + dolichyl D-mannosyl phosphate [endoplasmic reticulum]
   Genes: RHTO_01588
   Note: Included by getModelFromHomology